Pathway: Steroid degradation - Halomonas sp. A40-4
KEGG pathway hspe00984
Organism: Halomonas sp. A40-4 (Prokaryotes > Bacteria > other Gammaproteobacteria > Halomonas)
Genes are placed on KEGG's reference pathway by orthology. The organism may not use every step.
Only part of this genome's gene assignments is listed here.
Class: Metabolism > Xenobiotics biodegradation and metabolism

## Reactions
3-[(3aS,4S,5R,7aS)-5-Hydroxy-7a-methyl-1-oxooctahydro-1H-inden-4-yl]-3-oxopropanoyl-CoA => Acetyl-CoA + (3aS,4S,5R,7aS)-5-Hydroxy-7a-methyl-1-oxooctahydro-1H-indene-4-carboxyl-CoA. 3-[(3aS,4S,5R,7aS)-5-Hydroxy-7a-methyl-1-oxooctahydro-1H-inden-4-yl]-3-oxopropanoyl-CoA + CoA <=> (3aS,4S,5R,7aS)-5-Hydroxy-7a-methyl-1-oxooctahydro-1H-indene-4-carboxyl-CoA + Acetyl-CoA (R13479, EC 2.3.1.16). Catalysed by acetyl-CoA acyltransferase: fadA (IT895_07020).
9-Carboxy-6-methyl-3,7-dioxononanoyl-CoA => Acetyl-CoA + 7-Carboxy-4-methyl-5-oxoheptanoyl-CoA. 9-Carboxy-6-methyl-3,7-dioxononanoyl-CoA + CoA <=> 7-Carboxy-4-methyl-5-oxoheptanoyl-CoA + Acetyl-CoA (R13483, EC 2.3.1.16). Catalysed by acetyl-CoA acyltransferase: fadA.
3,24-Dioxocholest-4-en-26-oyl-CoA => Propanoyl-CoA + 3-Oxochol-4-en-24-oyl-CoA. 3,24-Dioxocholest-4-en-26-oyl-CoA + CoA <=> 3-Oxochol-4-en-24-oyl-CoA + Propanoyl-CoA (R13467, EC 2.3.1.16). Catalysed by acetyl-CoA acyltransferase: fadA.
3,22-Dioxochol-4-en-24-oyl-CoA => Acetyl-CoA + 3-Oxopregnene-20-carboxyl-CoA. 3,22-Dioxochol-4-en-24-oyl-CoA + CoA <=> 3-Oxopregnene-20-carboxyl-CoA + Acetyl-CoA (R13471, EC 2.3.1.16). Catalysed by acetyl-CoA acyltransferase: fadA.
